Arginine and proline metabolism in Listeria monocytogenes serotype 1/2b str. 10-0810
Subsystem of 1196163.3 (emmamglass/PATHGENN), a genome-scale metabolic model of Listeria monocytogenes serotype 1/2b str. 10-0810. It holds 27 reactions and 38 genes.
The model file names no subsystems; reactions are grouped by the subsystem or pathway that their identifiers have in BiGG, VMH, KEGG or MetaCyc, so a group may be only a fragment of its pathway.
Gene identifiers with a prefix, such as lmoz:LM1816_18530, appear to be sequence matches in KEGG and can belong to other species.

1. 4-Guanidinobutanamide amidohydrolase, EC 3.5.1.4
   4-Guanidinobutanamide + H2O => 4-Guanidinobutanoate + NH3  (cytosol)
   Genes: lmoz:LM1816_18530 or lmc:Lm4b_02570 or fbt:D770_25305 or lagg:B0E33_10030

2. L-erythro-4-Hydroxyglutamate:2-oxoglutarate aminotransferase, EC 2.6.1.1, 2.6.1.23
   2-Oxoglutarate + (2S,4R)-2-amino-4-hydroxypentanedioate <=> L-Glutamate + (2R)-2-hydroxy-4-oxopentanedioate  (cytosol)
   Genes: lmf:LMOf2365_1926 or pfu:PF0522

3. 2-N-acetyl-L-ornithine:2-oxoglutarate 5-aminotransferase, EC 2.6.1.11
   N-Acetylornithine + 2-Oxoglutarate <=> L-Glutamate + 2-Acetamido-5-oxopentanoate  (cytosol)
   Genes: lmf:LMOf2365_1610

4. ATP-L-glutamate 5-phosphotransferase, EC 2.7.2.11
   ATP + L-Glutamate <=> ADP + L-Glutamyl 5-phosphate  (cytosol)
   Genes: lmf:LMOf2365_1277

5. Glutamate-5-Semialdehyde Dehydrogenase, Glyoxysome, EC 1.2.1.41
   L-Glutamyl 5-phosphate + NADPH + H+ => L-Glutamate5-semialdehyde + NADP + Phosphate  (cytosol)
   Genes: lmf:LMOf2365_1276

6. Amino-Acid N-Acetyltransferase, EC 2.3.1.1
   Acetyl-CoA + L-Glutamate => CoA + H+ + N-Acetyl-L-glutamate  (cytosol)
   Genes: nth:Nther_2394 or lmf:LMOf2365_1612

7. ACETYLGLUTKIN-RXN, EC 2.7.2.8
   N-Acetyl-L-glutamate + ATP <=> n-acetylglutamyl-phosphate + ADP  (cytosol)
   Genes: lmf:LMOf2365_1611

8. N-Acetyl-G-Glutamyl-Phosphate Reductase, Irreversible, Mitochondrial, EC 1.2.1.38
   NADPH + H+ + n-acetylglutamyl-phosphate <=> 2-Acetamido-5-oxopentanoate + NADP + Phosphate  (cytosol)
   Genes: lmf:LMOf2365_1613

9. 2-N-acetyl-L-ornithine:L-glutamate N-acetyltransferase, EC 2.3.1.35
   L-Glutamate + N-Acetylornithine <=> Ornithine + N-Acetyl-L-glutamate  (cytosol)
   Genes: lmf:LMOf2365_1612

10. Carbamoyl-phosphate:L-ornithine carbamoyltransferase, EC 2.1.3.3
   Ornithine + Carbamoylphosphate => Citrulline + Phosphate + H+  (cytosol)
   Genes: lmf:LMOf2365_1609 or kcr:Kcr_0501

11. L-Ornithine Ammonia-Lyase (Cyclizing; L-Proline-Forming), EC 4.3.1.12
   Ornithine => L-Proline + NH3  (cytosol)
   Genes: car:cauri_1343

12. Proline Racemase, EC 5.1.1.4
   L-Proline => D-Proline  (cytosol)
   Genes: hdi:HDIA_0807

13. 1-pyrroline-5-carboxylate reductase, EC 1.5.1.2
   NADP + L-Proline <=> 1-Pyrroline-5-carboxylate + NADPH + 2 H+  (cytosol)
   Genes: lmf:LMOf2365_1406 or lmc:Lm4b_00414 or fpla:A4U99_07255

14. 1-pyrroline-5-carboxylate reductase, EC 1.5.1.2
   NAD + L-Proline <=> NADH + 2 H+ + 1-Pyrroline-5-carboxylate  (cytosol)
   Genes: lmf:LMOf2365_1406 or lmc:Lm4b_00414 or fpla:A4U99_07255

15. Acetyl-Coa:Putrescine N-Acetyltransferase, EC 2.3.1.57
   Putrescine + Acetyl-CoA => N-Acetylputrescine + CoA + H+  (cytosol)
   Genes: zpr:ZPR_3595 or fnu:FN1057 or lmf:LMOf2365_0009 or lmf:LMOf2365_2374 or ptq:P700755_000343 or cbol:CGC65_18015

16. Creatinine iminohydrolase, EC 3.5.4.1, 3.5.4.21
   Creatinine + H2O + H+ <=> N-Methylhydantoin + NH3  (cytosol)
   Genes: sfa:Sfla_2548

17. N-Methylimidazolidine-2,4-dione amidohydrolase (ATP-hydrolysing), EC 3.5.2.14
   2 H2O + ATP + N-Methylhydantoin => N-Carbamoylsarcosine + ADP + Phosphate + 2 H+  (cytosol)
   Genes: osg:BST96_03970

18. Creatinine amidohydrolase, EC 3.5.2.10
   Creatinine + H2O <=> Creatine  (cytosol)
   Genes: lmc:Lm4b_02613 or crs:FQB35_12790

19. ATP:creatine N-phosphotransferase, EC 2.7.3.2
   ATP + Creatine <=> Phosphocreatine + ADP + H+  (cytosol)
   Genes: opr:Ocepr_1794

20. ARGININE-DEIMINASE-RXN, EC 3.5.3.6
   L-Arginine + H2O => NH3 + Citrulline  (cytosol)
   Genes: lmog:BN389_00530

21. HPROa, EC 1.5.1.2
   trans-4-Hydroxy-L-proline + NAD <=> 3-Hydroxy-L-1-pyrroline-5-carboxylate + NADH + 2 H+  (cytosol)
   Genes: lmf:LMOf2365_1406 or lmc:Lm4b_00414 or fpla:A4U99_07255

22. L-hydroxyproline dehydrogenase (NADP), EC 1.5.1.2
   NADP + trans-4-Hydroxy-L-proline <=> NADPH + 2 H+ + 3-Hydroxy-L-1-pyrroline-5-carboxylate  (cytosol)
   Genes: lmf:LMOf2365_1406 or lmc:Lm4b_00414 or fpla:A4U99_07255

23. ARGDC, EC 4.1.1.19
   L-Arginine + H+ <=> CO2 + Agmatine  (cytosol)
   Genes: spor:SporoP33_09465

24. AGMATINE-DEIMINASE-RXN, EC 3.5.3.12
   Agmatine + H2O => N-Carbamoylputrescine + NH3  (cytosol)
   Genes: lmot:LMOSLCC2540_0046 or lmf:LMOf2365_0047

25. Urea-1-carboxylate amidohydrolase, EC 3.5.1.54
   Allophanate + H2O + 3 H+ => 2 CO2 + 2 NH3  (cytosol)
   Genes: ndp:E2C04_14660

26. rxn05124, EC 1.4.3.-, 1.4.3.M3
   gamma-L-Glutamylputrescine + H2O + O2 => gamma-glutamyl-gamma-butyraldehyde + NH3 + H2O2  (cytosol)
   Genes: bac:BamMC406_5161

27. D-Aspartate:2-oxoglutarate aminotransferase, EC 2.6.1.21
   D-Aspartate + 4-Hydroxy-2-oxoglutarate <=> 4-Hydroxy-L-glutamate + Oxaloacetate  (cytosol)
   Genes: lmf:LMOf2365_1641